Cardiolipin Biosynthesis CL(16:1(9Z)/22:5(4Z,7Z,10Z,13Z,16Z)/20:2(11Z,14Z)/18:0) (SMP0211436)

Organism: Homo sapiens
Category: Metabolite Pathway / Metabolic

Reactions among these elements
1. Dihydroxyacetone phosphate + NADH => Glycerol 3-phosphate + NAD; catalyst: Glycerol-3-phosphate dehydrogenase [NAD(+)], cytoplasmic (GPD1)
2. LysoPA(16:1(9Z)/0:0) + Osbondoyl-CoA => PA(16:1(9Z)/22:5(4Z,7Z,10Z,13Z,16Z)) + Coenzyme A; catalyst: 1-Acyl-sn-glycerol-3-phosphate acyltransferase epsilon (AGPAT5)
3. Cytidine triphosphate + PA(16:1(9Z)/22:5(4Z,7Z,10Z,13Z,16Z)) => Pyrophosphate + CDP-DG(16:1(9Z)/22:5(4Z,7Z,10Z,13Z,16Z)); catalyst: Phosphatidate cytidylyltransferase 2 (CDS2)
4. CDP-DG(16:1(9Z)/22:5(4Z,7Z,10Z,13Z,16Z)) + Glycerol 3-phosphate => PGP(16:1(9Z)/22:5(4Z,7Z,10Z,13Z,16Z)) + Cytidine monophosphate; catalyst: CDP-diacylglycerol--glycerol-3-phosphate 3-phosphatidyltransferase, mitochondrial (PGS1)

Proteins
Glycerol-3-phosphate dehydrogenase [NAD(+)], cytoplasmic (GPD1, P21695); 1-Acyl-sn-glycerol-3-phosphate acyltransferase epsilon (AGPAT5, Q9NUQ2); Phosphatidate cytidylyltransferase 2 (CDS2, O95674); CDP-diacylglycerol--glycerol-3-phosphate 3-phosphatidyltransferase, mitochondrial (PGS1, Q32NB8); Phosphatidylglycerophosphatase and protein-tyrosine phosphatase 1 (PTPMT1, Q8WUK0); Cardiolipin synthase (CRLS1, Q9UJA2); Glycerol-3-phosphate acyltransferase

Genes in the diagram
GPAM

Metabolites
CDP-DG(16:1(9Z)/22:5(4Z,7Z,10Z,13Z,16Z)); Coenzyme A; Cytidine monophosphate; Cytidine triphosphate; Dihydroxyacetone phosphate; Glycerol 3-phosphate; Hydrogen Ion; LysoPA(16:1(9Z)/0:0); NAD; NADH; Osbondoyl-CoA; PA(16:1(9Z)/22:5(4Z,7Z,10Z,13Z,16Z)); PG(16:0/16:0); PGP(16:1(9Z)/22:5(4Z,7Z,10Z,13Z,16Z)); Phosphate; Pyrophosphate; Water

Summary
Cardiolipin (CL) is an important component of the inner mitochondrial membrane where it constitutes about 20% of the total lipid composition. It is essential for the optimal function of numerous enzymes that are involved in mitochondrial energy metabolism (Wikipedia). Cardiolipin biosynthesis occurs mainly in the mitochondria, but there also exists an alternative synthesis route for CDP-diacylglycerol that takes place in the endoplasmic reticulum. This second route may supplement this pathway. All membrane-localized enzymes are coloured dark green in the image. First, dihydroxyacetone phosphate (or glycerone phosphate) from glycolysis is used by the cytosolic enzyme glycerol-3-phosphate dehydrogenase [NAD(+)] to synthesize sn-glycerol 3-phosphate. Second, the mitochondrial outer membrane enzyme glycerol-3-phosphate acyltransferase esterifies an acyl-group to the sn-1 position of sn-glycerol 3-phosphate to form 1-acyl-sn-glycerol 3-phosphate (lysophosphatidic acid or LPA). Third, the enzyme 1-acyl-sn-glycerol-3-phosphate acyltransferase converts LPA into phosphatidic acid (PA or 1,2-diacyl-sn-glycerol 3-phosphate) by esterifying an acyl-group to the sn-2 position of the glycerol backbone. PA is then transferred to the inner mitochondrial membrane to continue cardiolipin synthesis. Fourth, magnesium-dependent phosphatidate cytidylyltransferase catalyzes the conversion of PA into CDP-diacylglycerol. Fifth, CDP-diacylglycerol--glycerol-3-phosphate 3-phosphatidyltransferase synthesizes phosphatidylglycerophosphate (PGP). Sixth, phosphatidylglycerophosphatase and protein-tyrosine phosphatase dephosphorylates PGP to form phosphatidylglycerol (PG). Last, cardiolipin synthase catalyzes the synthesis of cardiolipin by transferring a phosphatidyl group from a second CDP-diacylglycerol to PG. It requires a divalent metal cation cofactor.

References
PMID 16678169, PMID 21173190, PMID 22409430, PMID 18238778, PMID 24549054, PMID 7772607, PMID 14702039, PMID 17974005